Lactobacillus taiwanensis strain 107v (Tjmoutinho/Lactobacillus): D-Glutamine and D-glutamate metabolism
Organism: Lactobacillus taiwanensis
3 reactions and 3 genes.
The model file names no subsystems; reactions are grouped by the subsystem or pathway that their identifiers have in BiGG, VMH, KEGG or MetaCyc, so a group may be only a fragment of its pathway.

reaction | equation | compartment | EC | gene rule | PMID
rxn00193_c: glutamate racemase | L-Glutamate <=> D-Glutamate | cytosol | 5.1.1.3 | 508451_._20_._peg_._422 or 508451_._20_._peg_._752 | -
rxn02008_c: UDP-N-acetylmuramoyl-L-alanine:D-glutamate ligase(ADP-forming) | ATP + D-Glutamate + UDP-N-acetylmuramoyl-L-alanine => ADP + Phosphate + H+ + UDP-N-acetylmuramoyl-L-alanyl-D-glutamate | cytosol | 6.3.2.9 | 508451_._20_._peg_._519 | -
rxn02286_c: UDP-N-acetylmuramate:L-alanine ligase (ADP-forming) | ATP + L-Alanine + UDP-MurNAc => ADP + Phosphate + H+ + UDP-N-acetylmuramoyl-L-alanine | cytosol | 6.3.2.8 | - | -

Genes: 508451_._20_._peg_._519, 508451_._20_._peg_._422, 508451_._20_._peg_._752